MetaCyc:putrescine biosynthesis I in an organism or community that the file does not name
Subsystem of Model Exported from COBRA Toolbox (emilpaulitz/PCM), a genome-scale metabolic model of an organism or community that the file does not name. It holds 3 reactions and 3 genes.

- L-Arginine + 1.92361 prot_Q9SI64 → Agmatine + CO2, carbon dioxide in the chloroplast. L-arginine carboxy-lyase (agmatine-forming) (EC 4.1.1.19), encoded by At2g16500. Imported from aragem model, gpr from Uniprot
- H2O, water + Agmatine + 3.51667 prot_Q9ZPF5 → Urea + Putrescine in the chloroplast. agmatine amidinohydrolase (EC 3.5.3.11), encoded by At4g08870. Imported from aragem model, gpr from Uniprot
- L-Arginine + 1.94997 prot_O23141 → Agmatine + CO2, carbon dioxide in the chloroplast. L-arginine carboxy-lyase (agmatine-forming) (EC 4.1.1.19), encoded by At4g34710. Imported from aragem model, gpr from Uniprot